Sulfolipid Biosynthesis in an organism or community that the file does not name
Subsystem of bg11-EX_photon_e:127.48-control_30Context_Model (extrevaro/e-merlin), a genome-scale metabolic model of an organism or community that the file does not name. It holds 10 reactions and 2 genes.
The model file names no subsystems; reactions are grouped by the subsystem or pathway that their identifiers have in BiGG, VMH, KEGG or MetaCyc, so a group may be only a fragment of its pathway.

1. UDP-6-sulfo-6-deoxyglucose sulfohydrolase (SQD1), EC 3.13.1.1
   H+ + UDPglucose + Sulfite → H2O + UDP-6-sulfoquinovose  (cytosol)
   Genes: SGL_RS04850

2. Sulfoquinovosyltransferase  (n-C16 0) (SQD2_160)
   H2O + 1,2-Diacyl-sn-glycerol (dihexadecanoyl, n-C16:0) + UDP-6-sulfoquinovose → H+ + UDP C9H11N2O12P2 + Sulfoquinovosyldiacylglycerol (n-C16 0)  (cytosol)
   Genes: SGL_RS12975

3. Sulfoquinovosyltransferase  (n-C16 1) (SQD2_161)
   H2O + 1,2-Diacyl-sn-glycerol (dihexadec-9-enoyl, n-C16:1) + UDP-6-sulfoquinovose → H+ + UDP C9H11N2O12P2 + Sulfoquinovosyldiacylglycerol (n-C16 1)  (cytosol)
   Genes: SGL_RS12975

4. Sulfoquinovosyltransferase  (n-C18 3) (SQD2_183_6_9_12)
   H2O + 1,2-Diacyl-sn-glycerol (dioctadec-6-9-12-trienoyl, n-C18 3) + UDP-6-sulfoquinovose → H+ + UDP C9H11N2O12P2 + Sulfoquinovosyldiacylglycerol (n-C18 3)  (cytosol)
   Genes: SGL_RS12975

5. Sulfoquinovosyltransferase  (n-C18 0) (SQD2_180)
   H2O + 1,2-Diacyl-sn-glycerol (dioctadecanoyl, n-C18:0) + UDP-6-sulfoquinovose → H+ + UDP C9H11N2O12P2 + Sulfoquinovosyldiacylglycerol (n-C18 0)  (cytosol)
   Genes: SGL_RS12975

6. Sulfoquinovosyltransferase  (n-C18 1) (SQD2_181)
   H2O + 1,2-Diacyl-sn-glycerol (dioctadec-11-enoyl, n-C18:1) + UDP-6-sulfoquinovose → H+ + UDP C9H11N2O12P2 + Sulfoquinovosyldiacylglycerol (n-C18 1)  (cytosol)
   Genes: SGL_RS12975

7. Sulfoquinovosyltransferase  (n-C18 1) (SQD2_181_9)
   H2O + 1,2-Diacyl-sn-glycerol (dioctadec-9-enoyl, n-C18 1) + UDP-6-sulfoquinovose → H+ + UDP C9H11N2O12P2 + Sulfoquinovosyldiacylglycerol (n-C18 1)  (cytosol)
   Genes: SGL_RS12975

8. Sulfoquinovosyltransferase  (n-C18 2) (SQD2_182_9_12)
   H2O + 1,2-Diacyl-sn-glycerol (dioctadec-9-12-dienoyl, n-C18 2) + UDP-6-sulfoquinovose → H+ + UDP C9H11N2O12P2 + Sulfoquinovosyldiacylglycerol (n-C18 2)  (cytosol)
   Genes: SGL_RS12975

9. Sulfoquinovosyltransferase  (n-C18 3) (SQD2_183_9_12_15)
   H2O + 1,2-Diacyl-sn-glycerol (dioctadec-9-12-15-trienoyl, n-C18 3) + UDP-6-sulfoquinovose → H+ + UDP C9H11N2O12P2 + Sulfoquinovosyldiacylglycerol (n-C18 3)  (cytosol)
   Genes: SGL_RS12975

10. Sulfoquinovosyltransferase  (n-C18 4) (SQD2_184_6_9_12_15)
   H2O + 1,2-Diacyl-sn-glycerol (dioctadec-6-9-12-15-tetraenoyl, n-C18 4) + UDP-6-sulfoquinovose → H+ + UDP C9H11N2O12P2 + Sulfoquinovosyldiacylglycerol (n-C18 4)  (cytosol)
   Genes: SGL_RS12975